One subsystem of AGORA2 Enterococcus faecium VAN 342, a genome-scale metabolic model of Enterococcus faecium VAN 342, version 2.01: 164 reactions and 115 genes.

- ATP + Water → ADP + proton + hydrogenphosphate in the cytosol. Demand for ATP, Cytosolic, no gene assigned.
- → DNA replication in the cytosol. DNA replication, encoded by SKY_RS06030 and SKY_RS03515 and SKY_RS16865 and SKY_RS06005 and SKY_RS08905 and SKY_RS16870 and SKY_RS08950 and SKY_RS03500 and SKY_RS09085 and (SKY_RS10860 or SKY_RS12805 or SKY_RS03530) and (SKY_RS09905 or SKY_RS06240) and SKY_RS09155 and SKY_RS08435 and (SKY_RS10630 or SKY_RS16565) and SKY_RS03505 and unknown gene and SKY_RS04020 and unknown gene and SKY_RS09150 and SKY_RS03520 and SKY_RS13420 and SKY_RS08900 and SKY_RS09190.
- → Protein biosynthesis in the cytosol. Protein biosynthesis, encoded by SKY_RS16880 and SKY_RS03820 and (SKY_RS11620 or SKY_RS16380) and SKY_RS13055 and SKY_RS03850 and SKY_RS03535 and SKY_RS13430 and SKY_RS03805 and SKY_RS13535 and SKY_RS03745 and SKY_RS03525 and SKY_RS03840 and SKY_RS08215 and SKY_RS03890 and SKY_RS03825 and SKY_RS11670 and SKY_RS16875 and SKY_RS12355 and SKY_RS08210 and SKY_RS15850 and SKY_RS08205 and SKY_RS06165 and SKY_RS03815 and SKY_RS11450 and SKY_RS05945 and SKY_RS13560 and SKY_RS03800 and SKY_RS10655 and SKY_RS16505 and SKY_RS13260 and SKY_RS16885 and SKY_RS10595 and SKY_RS04145 and SKY_RS04600 and SKY_RS07945 and SKY_RS04280 and SKY_RS16040 and SKY_RS15600 and SKY_RS03750 and SKY_RS03855 and SKY_RS11660 and SKY_RS03895 and SKY_RS13060 and SKY_RS04605 and SKY_RS13250 and SKY_RS03775 and SKY_RS05360 and SKY_RS03785 and SKY_RS03960 and SKY_RS03495 and SKY_RS03905 and SKY_RS03810 and (SKY_RS03835 or SKY_RS04390) and SKY_RS03845 and SKY_RS03425 and SKY_RS03780 and SKY_RS16065 and SKY_RS03885 and SKY_RS03865 and SKY_RS03795 and SKY_RS16525 and SKY_RS03765 and SKY_RS11445 and SKY_RS06155 and SKY_RS03830 and SKY_RS08430 and unknown gene and SKY_RS11000 and SKY_RS05830 and SKY_RS03790 and SKY_RS03545 and SKY_RS15645 and SKY_RS11665 and SKY_RS06640 and SKY_RS03770 and SKY_RS03860 and SKY_RS15650.
- → RNA transcription in the cytosol. RNA transcription, encoded by unknown gene and SKY_RS16575 and SKY_RS03490 and SKY_RS16060 and SKY_RS11830 and unknown gene and SKY_RS11825 and (SKY_RS16150 or SKY_RS12970) and SKY_RS09185 and SKY_RS03900 and SKY_RS09055 and SKY_RS12975 and SKY_RS04015.
Boundary reactions, cytosol, leaves the system: 2-(Hydroxymethyl)phenol; 4-Hydroxy-benzyl alcohol; 5-deoxyribose; Hydroquinone; Sodium; teichuronic acid (GlcA + GalNac, 45 repeating unit).
Boundary reactions, cytosol, both ways: 4,5-dihydroxy-2,3-pentanedione; Produced biomass; Peptidoglycan polymer (n-1 subunits).
Boundary reactions, extracellular space, both ways: 1,2-Diacyl-sn-glycerol (dioctadecanoyl, n-C18:0); 1,5-Diaminopentane; 2-Oxobutanoate; L-dopa; 4-Aminobutanoate; 4-Amino-5-hydroxymethyl-2-methylpyrimidine; 7-Aminoclonazepam; chenodeoxycholate; Acetate; Acetaldehyde; N-acetyl-D-glucosamine; (R)-Acetoin; Adenosine; Adenosylcobalamin; D-alanine; L-alanine; L-alanyl-L-aspartate; L-alanyl-L-glutamine; L-alanyl-L-glutamate; L-alanylglycine; L-alanyl-L-histidine; L-alanyl-L-leucine; L-alanyl-L-threonine; 7-Amino Nitrozepam; L-arabinose; Arabinotriose; Arbutin; L-arginine; Arsenobetaine; Biotin; calcium(2+); Cadmium; cellobiose; L-cysteinylglycine; Chloramphenicol; Choline; Cholate; Choline sulfate; Chloride; Carbon dioxide; Co2+; L-Carnitine; crotonobetaine; Cu2+; Clonazepam; Gemcitabine; 2,2-Difluorodeoxyuridine; glycochenodeoxycholate; 1,4-Dihydroxy-2-naphthoate; Dopamine; 2-deoxy-D-ribose; Ethanol; Fe2+; Fe3+; Ferrichrome; Folate; Formate; D-Fructose; D-Galactose; galactitol; D-Glucosamine; gamma-butyrobetaine; glycocholate; D-glucose; L-glutamine; L-glutamate; Glycine; Glycyl-L-asparagine; Glycyl-L-aspartate; glycine betaine; Glycerol; Gly-Cys; Glycyl-L-glutamine; Glycyl-L-glutamate; Glycylleucine; Glycyl-L-methionine; Glycylphenylalanine; Glycylproline; Glycyl-L-tyrosine; proton; Water; Hg2+; L-histidine; Hypoxanthine; L-isoleucine; potassium; Kestose (2 fru, 1 glc inulin-type fructo-oligosaccharide); Kestopentaose (4 fru, 1 glc inulin-type fructo-oligosaccharide); Kestotetraose (3 fru, 1 glc inulin-type fructo-oligosaccharide); D-lactate; L-lactate; Lactulose; Lactose; L-leucine; L-lysine; Maltose; Maltohexaose; maltotriose; D-Mannose; mannotriose (beta-1,4); D-Methionine; L-methionine; L-methionyl-L-alanine; L-methionine-R-sulfoxide; L-Methionine Sulfoxide; magnesium; Mn2+; D-Mannitol; Menaquinone 7; Menaquinone 8; Sodium; Nicotinate; Nitrosochloramphenicol; Ammonium; Nitrite; Nitrazepam, Benzalin, Neozepam; O2; Ornithine; Lead; Protoheme; hydrogenphosphate; (R)-Pantothenate; L-proline; Putrescine; Ubiquinone-8; D-ribose; Riboflavin; Salicin; D-glucitol; D-serine; L-serine; Siroheme; sulfate; Spermidine; Stachyose; Succinate; Sucrose; Taurine; taurocholate; taurochenodeoxycholate; Thiamin; L-threonine; Trehalose; L-tryptophan; Tyramine; L-tyrosine; uracil; L-valine; Xanthine; aldehydo-D-xylose.
Boundary reactions, extracellular space, both ways: Zinc.

Genes: SKY_RS06030, SKY_RS03515, SKY_RS16865, SKY_RS06005, SKY_RS08905, SKY_RS16870, SKY_RS08950, SKY_RS03500, SKY_RS09085, SKY_RS10860, SKY_RS12805, SKY_RS03530, SKY_RS09905, SKY_RS06240, SKY_RS09155, SKY_RS08435, SKY_RS10630, SKY_RS16565, SKY_RS03505, SKY_RS04020, SKY_RS09150, SKY_RS03520, SKY_RS13420, SKY_RS08900, SKY_RS09190, SKY_RS16880, SKY_RS03820, SKY_RS11620, SKY_RS16380, SKY_RS13055, SKY_RS03850, SKY_RS03535, SKY_RS13430, SKY_RS03805, SKY_RS13535, SKY_RS03745, SKY_RS03525, SKY_RS03840, SKY_RS08215, SKY_RS03890, SKY_RS03825, SKY_RS11670, SKY_RS16875, SKY_RS12355, SKY_RS08210, SKY_RS15850, SKY_RS08205, SKY_RS06165, SKY_RS03815, SKY_RS11450, SKY_RS05945, SKY_RS13560, SKY_RS03800, SKY_RS10655, SKY_RS16505, SKY_RS13260, SKY_RS16885, SKY_RS10595, SKY_RS04145, SKY_RS04600, SKY_RS07945, SKY_RS04280, SKY_RS16040, SKY_RS15600, SKY_RS03750, SKY_RS03855, SKY_RS11660, SKY_RS03895, SKY_RS13060, SKY_RS04605, SKY_RS13250, SKY_RS03775, SKY_RS05360, SKY_RS03785, SKY_RS03960, SKY_RS03495, SKY_RS03905, SKY_RS03810, SKY_RS03835, SKY_RS04390, SKY_RS03845, SKY_RS03425, SKY_RS03780, SKY_RS16065, SKY_RS03885, SKY_RS03865, SKY_RS03795, SKY_RS16525, SKY_RS03765, SKY_RS11445, SKY_RS06155, SKY_RS03830, SKY_RS08430, SKY_RS11000, SKY_RS05830, SKY_RS03790, SKY_RS03545, SKY_RS15645, SKY_RS11665, SKY_RS06640, SKY_RS03770, SKY_RS03860, SKY_RS15650, SKY_RS16575, SKY_RS03490, SKY_RS16060, SKY_RS11830, SKY_RS11825, SKY_RS16150, SKY_RS12970, SKY_RS09185, SKY_RS03900, SKY_RS09055, SKY_RS12975, SKY_RS04015

Subsystem: Exchange/demand reaction